Pathway: Sulfur metabolism - Sphingobium sp. RAC03
KEGG pathway sphr00920
Organism: Sphingobium sp. RAC03 (Prokaryotes > Bacteria > Alphaproteobacteria > Sphingobium)
The steps and any description are KEGG's general ones. This genome's genes are matched to them by orthology.
Class: Metabolism > Energy metabolism

Sulfur is an essential element for life and the metabolism of organic sulfur compounds plays an important role in the global sulfur cycle. Sulfur occurs in various oxidation states ranging from +6 in sulfate to -2 in sulfide (H2S). Sulfate reduction can occur in both an energy consuming assimilatory pathway and an energy producing dissimilatory pathway. The assimilatory pathway, which is found in a wide range of organisms, produces reduced sulfur compounds for the biosynthesis of S-containing amino acids and does not lead to direct excretion of sulfide. In the dissimilatory pathway, which is restricted to obligatory anaerobic bacterial and archaeal lineages, sulfate (or sulfur) is the terminal electron acceptor of the respiratory chain producing large quantities of inorganic sulfide. Both pathways start from the activation of sulfate by reaction with ATP to form adenylyl sulfate (APS). In the assimilatory pathway APS is converted to 3'-phosphoadenylyl sulfate (PAPS) and then reduced to sulfite, and sulfite is further reduced to sulfide by the assimilatory sulfite reductase. In the dissimilatory pathway APS is directly reduced to sulfite, and sulfite is further reduced to sulfide by the dissimilatory sulfite reductase. The capacity for oxidation of sulfur is quite widespread among bacteria and archaea, comprising phototrophs and chemolithoautotrophs. The SOX (sulfur-oxidation) system is a well-known sulfur oxidation pathway and is found in both photosynthetic and non-photosynthetic sulfur-oxidizing bacteria. Green sulfur bacteria and purple sulfur bacteria carry out anoxygenic photosynthesis with reduced sulfur compounds such as sulfide and elemental sulfur, as well as thiosulfate (in some species with the SOX system), as the electron donor for photoautotrophic growth. In some chemolithoautotrophic sulfur oxidizers (such as Thiobacillus denitrificans), it has been suggested that dissimilatory sulfur reduction enzymes operate in the reverse direction, forming a sulfur oxidation pathway from sulfite to APS and then to sulfate.

## Cysteine biosynthesis, serine => cysteine (module M00021, complete in this genome)
Step 1: L-Serine => O-Acetyl-L-serine. L-Serine + Acetyl-CoA <=> O-Acetyl-L-serine + CoA (R00586, EC 2.3.1.30). Catalysed by serine O-acetyltransferase: BSY17_2854.
Step 2: O-Acetyl-L-serine + Hydrogen sulfide => L-Cysteine. O-Acetyl-L-serine + Hydrogen sulfide <=> L-Cysteine + Acetate (R00897, EC 2.5.1.47). Catalysed by cysteine synthase: BSY17_3824, cysK (BSY17_654), BSY17_2283.

## Assimilatory sulfate reduction, sulfate => H2S (module M00176, partly present)
Step 1: Sulfate <=> Adenylyl sulfate. ATP + Sulfate <=> Diphosphate + Adenylyl sulfate (R00529, EC 2.7.7.4). Catalysed by bifunctional enzyme CysN/CysC: cysC (BSY17_680); sulfate adenylyltransferase subunit 2: cysD (BSY17_679).
Step 2: Adenylyl sulfate => 3'-Phosphoadenylyl sulfate. ATP + Adenylyl sulfate <=> ADP + 3'-Phosphoadenylyl sulfate (R00509, EC 2.7.1.25). Catalysed by bifunctional enzyme CysN/CysC: cysC.
Step 3: 3'-Phosphoadenylyl sulfate => Sulfite. Thioredoxin + 3'-Phosphoadenylyl sulfate <=> Thioredoxin disulfide + Sulfite + Adenosine 3',5'-bisphosphate (R02021, EC 1.8.4.8). Catalysed by phosphoadenosine phosphosulfate reductase: BSY17_629.
Step 4: Sulfite <=> Hydrogen sulfide. Hydrogen sulfide + 3 NADP+ + 3 H2O <=> Sulfite + 3 NADPH + 3 H+ (R00858, EC 1.8.1.2). Catalysed by sulfite reductase (NADPH) hemoprotein beta-component: BSY17_626.

## Further reactions
  3-(Methylthio)propanoyl-CoA => 3-(Methylthio)acryloyl-CoA. 3-(Methylthio)propanoyl-CoA + Acceptor <=> 3-(Methylthio)acryloyl-CoA + Reduced acceptor (R11130, EC 1.3.99.41). Catalysed by 3-(methylsulfanyl)propanoyl-CoA dehydrogenase: BSY17_4009, BSY17_691, BSY17_3759.
  Thiosulfate => Sulfate. Thiosulfate + 5 H2O + 8 Ferricytochrome c <=> 2 Sulfate + 8 Ferrocytochrome c + 10 H+ (R10151). Catalysed by sulfur-oxidizing protein SoxY: BSY17_4013, BSY17_1625.
  3'-Phosphoadenylyl sulfate => Adenylyl sulfate. 3'-Phosphoadenylyl sulfate + H2O <=> Adenylyl sulfate + Orthophosphate (R00508, EC 3.1.3.7). Catalysed by 3'(2'), 5'-bisphosphate nucleotidase: BSY17_681.
  O-Succinyl-L-homoserine + Hydrogen sulfide => Succinate + L-Homocysteine. O-Succinyl-L-homoserine + Hydrogen sulfide <=> L-Homocysteine + Succinate (R01288, EC 2.5.1.-). Catalysed by O-succinylhomoserine sulfhydrylase: metZ (BSY17_2487).
  Hydrogen sulfide => Polysulfide. n Hydrogen sulfide + n Quinone <=> Polysulfide + n Hydroquinone (R10152, EC 1.8.5.4). Catalysed by sulfide:quinone oxidoreductase: BSY17_995.
  Thiosulfate => Sulfite. Thiosulfate + Cyanide ion <=> Sulfite + Thiocyanate (R01931, EC 2.8.1.1). Catalysed by thiosulfate/3-mercaptopyruvate sulfurtransferase: BSY17_1745.
  L-Homoserine => O-Succinyl-L-homoserine. Succinyl-CoA + L-Homoserine <=> CoA + O-Succinyl-L-homoserine (R01777, EC 2.3.1.46). Catalysed by homoserine O-acetyltransferase/O-succinyltransferase: metX (BSY17_1533).

## Modules complete in this genome
  Cysteine biosynthesis, serine => cysteine (M00021)
